2576376.3 (emmamglass/PATHGENN): Inositol phosphate metabolism
Organism: Streptococcus sp. 1643
3 reactions and 2 genes.
The model file names no subsystems; reactions are grouped by the subsystem or pathway that their identifiers have in BiGG, VMH, KEGG or MetaCyc, so a group may be only a fragment of its pathway.
The model names genes by KEGG entries, such as liv:LIV_1702. These are probably homologs, not this organism's own genes.

reaction | equation | compartment | EC | gene rule | PMID
scyllo-inositol:NADP+ oxidoreductase | scyllo-Inositol + NADP ⇌ 2-Inosose + NADPH + H+ | cytosol | 1.1.1.-, 1.1.1.371 | liv:LIV_1702 | -
1D-myo-Inositol 1-phosphate phosphohydrolase | Inositol 1-phosphate + H2O → L-Inositol + Phosphate | cytosol | 3.1.3.25 | stv:V470_03305 | -
1D-myo-Inositol 4-phosphate phosphohydrolase | Inositol 4-phosphate + H2O → Phosphate + L-Inositol | cytosol | 3.1.3.25 | stv:V470_03305 | -